Citrate cycle (TCA cycle) in Collinsella intestinalis (metagenomic species pangenome msp_0946)
Subsystem of Gut microbiome atlas model msp_0946, a genome-scale metabolic model of Collinsella intestinalis (metagenomic species pangenome msp_0946). It holds 11 reactions.
The model file names no subsystems; reactions are grouped by the subsystem or pathway that their identifiers have in BiGG, VMH, KEGG or MetaCyc, so a group may be only a fragment of its pathway.

1. Oxalosuccinate:NADP+ oxidoreductase (decarboxylating) (rxn00199), EC 1.1.1.42
   H+ + Oxalosuccinate → CO2 + 2-Oxoglutarate  (cytosol)

2. (S)-malate:NAD+ oxidoreductase (rxn00248), EC 1.1.1.37
   NAD + L-Malate ⇌ NADH + Oxaloacetate + H+  (cytosol)

3. Pyruvate:carbon-dioxide ligase (ADP-forming) (rxn00250), EC 6.4.1.1
   ATP + Pyruvate + H2CO3 ⇌ ADP + Phosphate + Oxaloacetate + H+  (cytosol)

4. Citrate oxaloacetate-lyase ((pro-3S)-CH2COO- -> acetyl-CoA) (rxn00256), EC 2.3.3.1, 2.3.3.3, 4.1.3.7
   H2O + Acetyl-CoA + Oxaloacetate → CoA + H+ + Citrate  (cytosol)

5. citrate hydro-lyase (rxn00974), EC 4.2.1.3, 4.2.1.4
   Citrate ⇌ H2O + cis-Aconitate  (cytosol)

6. isocitrate hydro-lyase (rxn01388), EC 4.2.1.3
   Isocitrate ⇌ H2O + cis-Aconitate  (cytosol)

7. Succinate:CoA ligase (ADP-forming) (rxn00285), EC 6.2.1.4, 6.2.1.5
   ATP + CoA + Succinate ⇌ ADP + Phosphate + Succinyl-CoA  (cytosol)

8. (S)-Malate hydro-lyase (rxn00799), EC 4.2.1.2
   L-Malate ⇌ H2O + Fumarate  (cytosol)

9. Succinate:ubiquinone oxidoreductase (rxn06109), EC 1.3.5.1
   Succinate + Q ⇌ Fumarate + QH2  (cytosol)

10. Isocitrate:NADP+ oxidoreductase (decarboxylating) (rxn01387), EC 1.1.1.42
   NADPH + H+ + Oxalosuccinate → NADP + Isocitrate  (cytosol)

11. Isocitrate:NAD+ oxidoreductase (decarboxylating) (rxn00505), EC 1.1.1.41, 1.1.1.286
   NAD + Isocitrate → NADH + CO2 + 2-Oxoglutarate  (cytosol)